Pathway: Tyrosine metabolism - Streptococcus iniae SF1
KEGG pathway sik00350
Organism: Streptococcus iniae SF1 (Prokaryotes > Bacteria > Bacilli > Streptococcus)
Derived from the reference map by orthology, which does not show that the pathway is active here.
Class: Metabolism > Amino acid metabolism

Reactions
- L-Tyrosine <=> 3-(4-Hydroxyphenyl)pyruvate. L-Tyrosine + 2-Oxoglutarate <=> 3-(4-Hydroxyphenyl)pyruvate + L-Glutamate (R00734, EC 2.6.1.9). Catalysed by histidinol-phosphate aminotransferase: K710_1308.
- Succinate semialdehyde => Succinate. Succinate semialdehyde + NAD+ + H2O <=> Succinate + NADH + H+ (R00713, EC 1.2.1.16). Catalysed by succinate-semialdehyde dehydrogenase / glutarate-semialdehyde dehydrogenase: K710_0819.
- Succinate semialdehyde => Succinate. Succinate semialdehyde + NADP+ + H2O <=> Succinate + NADPH + H+ (R00714, EC 1.2.1.16, 1.2.1.79). Catalysed by succinate-semialdehyde dehydrogenase / glutarate-semialdehyde dehydrogenase: K710_0819.
- 3,4-Dihydroxyphenylethyleneglycol <=> 3,4-Dihydroxymandelaldehyde. 3,4-Dihydroxyphenylethyleneglycol + NAD+ <=> 3,4-Dihydroxymandelaldehyde + NADH + H+ (R04880, EC 1.1.1.1). Catalysed by acetaldehyde dehydrogenase / alcohol dehydrogenase: K710_0073, K710_0228; alcohol dehydrogenase, propanol-preferring: K710_0123.
